28025.291 (emmamglass/ProbioticsAndWomensHealth): Pentose phosphate pathway
Organism: Bifidobacterium animalis
13 reactions and 15 genes.
The model file names no subsystems; reactions are grouped by the subsystem or pathway that their identifiers have in BiGG, VMH, KEGG or MetaCyc, so a group may be only a fragment of its pathway.
Identifiers like svi:Svir_18020 are KEGG genes, often of other species, which seem to stand in for this genome's matching genes.

- D-Ribose + ATP <-> ribose-5-phosphate + ADP + H+ in the cytosol. Ribokinase (EC 2.7.1.15), encoded by svi:Svir_18020 or phau:PH4a_17015 or bla:BLA_0694 or mbj:KQ51_01759.
- ribose-5-phosphate <-> D-Ribulose5-phosphate in the cytosol. 5-phosphoribose isomerase (EC 5.3.1.6), encoded by bla:BLA_0399.
- 6-Phospho-D-gluconate + NADP <-> NADPH + CO2 + D-Ribulose5-phosphate in the cytosol. Phosphogluconate Dehydrogenase (Decarboxylating) (EC 1.1.1.351, 1.1.1.44), encoded by bla:BLA_1007.
- D-Ribulose5-phosphate <-> D-Xylulose5-phosphate in the cytosol. Erythrose-4-Phosphate Epimerase (EC 5.1.3.1), encoded by blc:Balac_0791.
- D-Xylulose5-phosphate + Phosphate -> Glyceraldehyde3-phosphate + H2O + Acetylphosphate in the cytosol. D-Xylulose 5-Phosphate D-Glyceraldehyde-3-Phosphate-Lyase (Adding Phosphate; Acetyl-Phosphate-Forming) (EC 4.1.2.22, 4.1.2.9), encoded by bla:BLA_1483.
- Sedoheptulose7-phosphate + Glyceraldehyde3-phosphate <-> D-fructose-6-phosphate + D-Erythrose4-phosphate in the cytosol. Transaldolase (EC 2.2.1.2), encoded by bla:BLA_1358.
- D-Xylulose5-phosphate + D-Erythrose4-phosphate <-> Glyceraldehyde3-phosphate + 6-O-phosphonato-beta-D-fructofuranose in the cytosol. D-Fructose 6-phosphate:D-glyceraldehyde-3-phosphate glycolaldehyde transferase (EC 2.2.1.1), encoded by bla:BLA_1357.
- D-Xylulose5-phosphate + alpha-D-Ribose 5-phosphate <-> Glyceraldehyde3-phosphate + Sedoheptulose7-phosphate in the cytosol. Transketolase (EC 2.2.1.1), encoded by bla:BLA_1357.
- ATP + ribose-5-phosphate <-> AMP + H+ + PRPP in the cytosol. 5-phosphoribose pyrophosphorylase (EC 2.7.6.1), encoded by bla:BLA_0693.
- deoxyribose-5-phosphate + ADP + H+ <-> Thyminose + ATP in the cytosol. Deoxyribokinase (EC 2.7.1.15), encoded by svi:Svir_18020 or phau:PH4a_17015 or bla:BLA_0694 or mbj:KQ51_01759.
- beta-D-Glucose 6-phosphate + NADP <-> 6-phospho-D-glucono-1-5-lactone + NADPH + H+ in the cytosol. 6-phosphoglucose dehydrogenase (EC 1.1.1.49), encoded by bbb:BIF_00790.
- H2O + 6-phospho-D-glucono-1-5-lactone <-> H+ + 6-Phospho-D-gluconate in the cytosol. 6-Phosphogluconolactonase (EC 3.1.1.31), encoded by bla:BLA_1008.
- Ribose 1-phosphate <-> alpha-D-Ribose 5-phosphate in the cytosol. Phosphoglucomutase (EC 5.4.2.2, 5.4.2.7), encoded by bla:BLA_0403 or stur:STURON_00823.

Genes: svi:Svir_18020, phau:PH4a_17015, bla:BLA_0694, mbj:KQ51_01759, bla:BLA_1483, bbb:BIF_00790, bla:BLA_1358, bla:BLA_0399, bla:BLA_0403, stur:STURON_00823, bla:BLA_1007, bla:BLA_1008, bla:BLA_1357, bla:BLA_0693, blc:Balac_0791